A KEGG organism pathway
Organism: Corynebacterium sp. NML98-0116 (Prokaryotes > Bacteria > Actinomycetota > Corynebacterium)
Derived from the reference map by orthology, which does not show that the pathway is active here.
Only part of this genome's gene assignments is listed here.

[Genes]
- BJP05_04150: polyribonucleotide nucleotidyltransferase [K00962; EC 2.7.7.8]
- BJP05_04550: crossover junction endodeoxyribonuclease RuvC [K01159; EC 3.1.21.10]
- BJP05_00665: replicative DNA helicase [K02314; EC 5.6.2.3]
- BJP05_02890: DNA primase [K02316; EC 2.7.7.101]
- BJP05_05515: DNA polymerase I [K02335; EC 2.7.7.7]
- BJP05_03670: DNA polymerase III subunit alpha [K02337; EC 2.7.7.7]
- BJP05_10720: DNA polymerase III subunit beta [K02338; EC 2.7.7.7]
- BJP05_02620: DNA polymerase III subunit delta [K02340; EC 2.7.7.7]
- BJP05_09755: DNA polymerase III subunit delta' [K02341; EC 2.7.7.7]
- BJP05_03730: DNA polymerase III subunit epsilon [K02342; EC 2.7.7.7]
- BJP05_05865: DNA polymerase III subunit epsilon [K02342; EC 2.7.7.7]
- BJP05_09995: DNA polymerase III subunit epsilon [K02342; EC 2.7.7.7]
- BJP05_10030: DNA polymerase III subunit gamma\/tau [K02343; EC 2.7.7.7]
- BJP05_04555: Holliday junction DNA helicase RuvA [K03550]
- BJP05_04560: Holliday junction DNA helicase RuvB [K03551; EC 5.6.2.4]
- BJP05_00445: transcriptional regulator [K03655; EC 5.6.2.4]
- BJP05_05635: ATP-dependent DNA helicase RecG [K03655; EC 5.6.2.4]
- BJP05_10395: DNA-binding protein [K03655; EC 5.6.2.4]
- BJP05_10585: DNA-binding protein [K03655; EC 5.6.2.4]
- BJP05_07260: ATP-dependent DNA helicase PcrA [K03657; EC 5.6.2.4]
- BJP05_07935: ATP-dependent DNA helicase [K03657; EC 5.6.2.4]
- BJP05_07950: DNA helicase II [K03657; EC 5.6.2.4]
- BJP05_04765: primosome assembly protein PriA [K04066; EC 5.6.2.4]

This pathway is Homologous recombination - Corynebacterium sp. NML98-0116.
KEGG pathway corn03440
Class: Genetic Information Processing > Replication and repair
